One subsystem of BH (cumbof/muODE), a genome-scale metabolic model of an organism or community that the file does not name: 16 reactions and 2 genes.

1. ATP:2'-deoxy-5-hydroxymethylcytidine-5'-diphosphate phosphotransferase, EC 2.7.4.6
   ATP + 2'-Deoxy-5-hydroxymethylcytidine-5'-diphosphate <-> ADP + 2'-Deoxy-5-hydroxymethylcytidine-5'-triphosphate  (cytosol)
   Genes: CP136423_1_2560
   KEGG R00139; MetaNetX MNXR106405

2. ATP:UDP phosphotransferase, EC 2.7.4.6
   ATP + UDP <-> ADP + UTP  (cytosol)
   Genes: CP136423_1_2560
   KEGG R00156; MetaNetX MNXR101935

3. Anaerobic Uridine desoxribonucleotide-triphosphate reductase, EC 1.1.98.6
   H+ + Formate + UTP -> H2O + CO2 + dUTP  (cytosol)
   Genes: CP136423_1_422

4. ATP:dUDP phosphotransferase, EC 2.7.4.6
   ATP + dUDP <-> ADP + dUTP  (cytosol)
   Genes: CP136423_1_2560
   KEGG R02331; MetaNetX MNXR101938

5. ATP:GDP phosphotransferase, EC 2.7.4.6
   ATP + GDP <-> ADP + GTP  (cytosol)
   Genes: CP136423_1_2560
   KEGG R00330; MetaNetX MNXR96119

6. ATP:nucleoside-diphosphate phosphotransferase, EC 2.7.4.6
   ATP + NDP <-> ADP + NTP  (cytosol)
   Genes: CP136423_1_2560
   KEGG R00331; MetaNetX MNXR106478

7. ATP:CDP phosphotransferase, EC 2.7.4.6
   ATP + CDP <-> ADP + CTP  (cytosol)
   Genes: CP136423_1_2560
   KEGG R00570; MetaNetX MNXR101936

8. Anaerobic Cytosine desoxribonucleotide-triphosphate reductase, EC 1.1.98.6
   H+ + Formate + CTP -> H2O + CO2 + dCTP  (cytosol)
   Genes: CP136423_1_422

9. ATP:dCDP phosphotransferase, EC 2.7.4.6
   ATP + dCDP <-> ADP + dCTP  (cytosol)
   Genes: CP136423_1_2560
   KEGG R02326; MetaNetX MNXR101939

10. ATP:IDP phosphotransferase, EC 2.7.4.6
   ATP + IDP <-> ADP + ITP  (cytosol)
   Genes: CP136423_1_2560
   KEGG R00722; MetaNetX MNXR101941

11. ATP:dADP phosphotransferase, EC 2.7.4.6
   ATP + dADP <-> ADP + dATP  (cytosol)
   Genes: CP136423_1_2560
   KEGG R01137; MetaNetX MNXR101940

12. ATP:dGDP phosphotransferase, EC 2.7.4.6
   ATP + dGDP <-> ADP + dGTP  (cytosol)
   Genes: CP136423_1_2560
   KEGG R01857; MetaNetX MNXR96118

13. ATP:dTDP phosphotransferase, EC 2.7.4.6
   ATP + dTDP <-> ADP + TTP  (cytosol)
   Genes: CP136423_1_2560
   KEGG R02093; MetaNetX MNXR101937

14. ATP:dIDP phosphotransferase, EC 2.7.4.6
   ATP + dIDP <-> ADP + dITP  (cytosol)
   Genes: CP136423_1_2560
   KEGG R03530; MetaNetX MNXR101934

15. Anaerobic Adenosine desoxribonucleotide-triphosphate reductase, EC 1.1.98.6
   H+ + ATP + Formate -> H2O + CO2 + dATP  (cytosol)
   Genes: CP136423_1_422

16. Anaerobic Guanine desoxribonucleotide-triphosphate reductase, EC 1.1.98.6
   H+ + Formate + GTP -> H2O + CO2 + dGTP  (cytosol)
   Genes: CP136423_1_422

Genes: CP136423_1_2560, CP136423_1_422

Subsystem: adenosine deoxyribonucleotides de novo biosynthesis II